One subsystem of Path2Models BMID000000140480, a genome-scale metabolic model of Streptococcus suis ST3: 3 reactions and 2 genes.
The model assigns no subsystems; reactions are grouped by the KEGG pathway of their KEGG reaction, so a group may be only a fragment of its pathway. Arrows are two-way because the pipeline did not curate directions.

- CoA + acetoacetyl-CoA(4-) <-> 2 acetyl-CoA(4-) in the intracellular. Acetyl-CoA:acetyl-CoA C-acetyltransferase (EC 2.3.1.16, 2.3.1.9), encoded by SSUST3_1486.
- H(+) + CoA + (3S)-3-hydroxy-3-methylglutaryl-CoA(5-) <-> acetoacetyl-CoA(4-) + H2O + acetyl-CoA(4-) in the intracellular. acetyl-CoA:acetoacetyl-CoA C-acetyltransferase (thioester-hydrolysing, carboxymethyl-forming) (EC 2.3.3.10, 4.1.3.5), encoded by SSUST3_1487.
- acetoacetate + acetyl-CoA(4-) <-> (3S)-3-hydroxy-3-methylglutaryl-CoA(5-) in the intracellular. (S)-3-hydroxy-3-methylglutaryl-CoA acetoacetate-lyase (acetyl-CoA-forming) (EC 4.1.3.4), no gene assigned.

Genes: SSUST3_1486, SSUST3_1487

Subsystem: Synthesis and degradation of ketone bodies